A KEGG organism pathway
Organism: Rhodococcus sp. DK176
Projected from a reference pathway through KEGG orthologs, so not all of it need apply to this organism.
Only part of this genome's gene assignments is listed here.

Reactions:
* 2-Dehydro-3-deoxy-D-arabino-heptonate 7-phosphate => 3-Dehydroquinate. 2-Dehydro-3-deoxy-D-arabino-heptonate 7-phosphate <=> 3-Dehydroquinate + Orthophosphate (R03083, EC 4.2.3.4). Catalysed by 3-dehydroquinate synthase: aroB (PSR88_36060).

The pathway described above: Phenylalanine, tyrosine and tryptophan biosynthesis - Rhodococcus sp. DK176
KEGG pathway rhde00400
Class: Metabolism > Amino acid metabolism
